One subsystem of Generated from BioCyc Pathway/Genome Database (SystemsBioinformatics/pub-data), a genome-scale metabolic model of Pseudomonas putida KT2440: 3 reactions and 3 genes.
The model file names no subsystems; reactions are grouped by the subsystem or pathway that their identifiers have in BiGG, VMH, KEGG or MetaCyc, so a group may be only a fragment of its pathway.

- 5-methylbenzimidazole + beta-nicotinate D-ribonucleotide → 5-methylbenzimidazole ribotide phosphate + nicotinate + H+ in the CCO-CYTOSOL. RXN-19306 (EC 2.4.2.21), encoded by PP_1679. BIOCYC: RXN-19306
- 5-methylbenzimidazole ribotide phosphate + adenosylcobinamide-GDP → Coalpha-[alpha-(5-methylbenzimidazolyl)]-Cobeta-adenosylcobamide 5'-phosphate + GMP + H+ in the CCO-CYTOSOL. RXN-19307 (EC 2.7.8.26), encoded by PP_1681. BIOCYC: RXN-19307
- Coalpha-[alpha-(5-methylbenzimidazolyl)]-Cobeta-adenosylcobamide 5'-phosphate + H2O → Coalpha-[alpha-(5-methylbenzimidazolyl)]-Cobeta-adenosylcobamide + phosphate in the CCO-CYTOSOL. RXN-19324 (EC 3.1.3.73), encoded by PP_1680. BIOCYC: RXN-19324

Genes: PP_1681, PP_1680, PP_1679

Subsystem: 5-methylbenzimidazolyl adenosylcobamide biosynthesis from adenosylcobinamide-GDP